# Alanine, aspartate and glutamate metabolism - Ruegeria sp. TM1040
KEGG pathway sit00250
Organism: Ruegeria sp. TM1040 (Prokaryotes > Bacteria > Alphaproteobacteria > Ruegeria)
The steps and any description are KEGG's general ones. This genome's genes are matched to them by orthology.
Class: Metabolism > Amino acid metabolism

## GABA (gamma-Aminobutyrate) shunt (module M00027, partly present)
(1) L-Glutamate => 4-Aminobutanoate. Reaction R00261. No gene is listed for this step.
(2) 4-Aminobutanoate <=> Succinate semialdehyde. 4-Aminobutanoate + 2-Oxoglutarate <=> Succinate semialdehyde + L-Glutamate (R01648, EC 2.6.1.19). Catalysed by 4-aminobutyrate aminotransferase: TM1040_3262. Alternatively: 4-Aminobutanoate + Pyruvate <=> Succinate semialdehyde + L-Alanine (R10178, EC 2.6.1.96). Catalysed by 4-aminobutyrate---pyruvate transaminase: TM1040_2031.
(3) Succinate semialdehyde => Succinate. Succinate semialdehyde + NAD+ + H2O <=> Succinate + NADH + H+ (R00713, EC 1.2.1.16). Catalysed by succinate-semialdehyde dehydrogenase / glutarate-semialdehyde dehydrogenase: TM1040_1597, TM1040_2493, TM1040_3263. Alternatively: Succinate semialdehyde + NADP+ + H2O <=> Succinate + NADPH + H+ (R00714, EC 1.2.1.16, 1.2.1.79). Catalysed by succinate-semialdehyde dehydrogenase / glutarate-semialdehyde dehydrogenase: TM1040_1597, TM1040_2493, TM1040_3263.

## Further reactions
- L-Glutamate <=> Ammonia + 2-Oxoglutarate. L-Glutamate + NAD+ + H2O <=> 2-Oxoglutarate + Ammonia + NADH + H+ (R00243, EC 1.4.1.3). Catalysed by glutamate dehydrogenase (NAD(P)+): TM1040_2150.
- L-Glutamate <=> Ammonia + 2-Oxoglutarate. L-Glutamate + NADP+ + H2O <=> 2-Oxoglutarate + Ammonia + NADPH + H+ (R00248, EC 1.4.1.13, 1.4.1.3). Catalysed by glutamate dehydrogenase (NAD(P)+): TM1040_2150; glutamate synthase (NADPH) large chain: TM1040_2823; glutamate synthase (NADPH) small chain: TM1040_2822.
- L-Glutamine + 2-Oxoglutarate => L-Glutamate. 2 L-Glutamate + NADP+ <=> L-Glutamine + 2-Oxoglutarate + NADPH + H+ (R00114, EC 1.4.1.13). Catalysed by glutamate synthase (NADPH) large chain: TM1040_2823; glutamate synthase (NADPH) small chain: TM1040_2822.
- L-Glutamate => L-Glutamine. ATP + L-Glutamate + Ammonia <=> ADP + Orthophosphate + L-Glutamine (R00253, EC 6.3.1.2). Catalysed by glutamine synthetase: TM1040_1022, TM1040_1836, TM1040_1838, TM1040_2783, TM1040_3720.
- L-Glutamine => Ammonia + L-Glutamate. L-Glutamine + H2O <=> L-Glutamate + Ammonia (R00256, EC 3.5.1.2, 6.3.5.5). Catalysed by carbamoyl-phosphate synthase large subunit: TM1040_0632; carbamoyl-phosphate synthase small subunit: TM1040_2294; phosphoribosylformylglycinamidine synthase subunit PurQ / glutaminase: TM1040_1463.
- L-Glutamine => Carbamoyl phosphate. 2 ATP + L-Glutamine + HCO3- + H2O <=> 2 ADP + Orthophosphate + L-Glutamate + Carbamoyl phosphate (R00575, EC 6.3.5.5). Catalysed by carbamoyl-phosphate synthase large subunit: TM1040_0632; carbamoyl-phosphate synthase small subunit: TM1040_2294.
- L-Glutamine => D-Glucosamine 6-phosphate. L-Glutamine + D-Fructose 6-phosphate <=> L-Glutamate + D-Glucosamine 6-phosphate (R00768, EC 2.6.1.16). Catalysed by glutamine---fructose-6-phosphate transaminase (isomerizing): TM1040_0727, TM1040_3149.
- L-Glutamine => 5-Phosphoribosylamine. 5-Phosphoribosylamine + Diphosphate + L-Glutamate <=> L-Glutamine + 5-Phospho-alpha-D-ribose 1-diphosphate + H2O (R01072, EC 2.4.2.14). Catalysed by amidophosphoribosyltransferase: TM1040_1787.
- (S)-1-Pyrroline-5-carboxylate <=> L-Glutamate. (S)-1-Pyrroline-5-carboxylate + NAD+ + 2 H2O <=> L-Glutamate + NADH + H+ (R00707, EC 1.2.1.88). Catalysed by RHH-type transcriptional regulator, proline utilization regulon repressor / proline dehydrogenase / delta 1-pyrroline-5-carboxylate dehydrogenase: TM1040_1695.
- (S)-1-Pyrroline-5-carboxylate <=> L-Glutamate. (S)-1-Pyrroline-5-carboxylate + NADP+ + 2 H2O <=> L-Glutamate + NADPH + H+ (R00708, EC 1.2.1.88). Catalysed by RHH-type transcriptional regulator, proline utilization regulon repressor / proline dehydrogenase / delta 1-pyrroline-5-carboxylate dehydrogenase: TM1040_1695.
- Pyruvate => L-Alanine. L-Alanine + NAD+ + H2O <=> Pyruvate + Ammonia + NADH + H+ (R00396, EC 1.4.1.1). Catalysed by alanine dehydrogenase: TM1040_3628.
- L-Alanine => Pyruvate. L-Alanine + Glyoxylate <=> Pyruvate + Glycine (R00369, EC 2.6.1.44). Catalysed by alanine-glyoxylate transaminase / serine-glyoxylate transaminase / serine-pyruvate transaminase: TM1040_1983.
- L-Aspartate <=> Oxaloacetate. L-Aspartate + 2-Oxoglutarate <=> Oxaloacetate + L-Glutamate (R00355, EC 2.6.1.1). Catalysed by aspartate aminotransferase: TM1040_1734; aspartate aminotransferase: TM1040_2635.
- L-Aspartate => Oxaloacetate. L-Aspartate + H2O + Oxygen <=> Oxaloacetate + Ammonia + Hydrogen peroxide (R00357, EC 1.4.3.16). Catalysed by L-aspartate oxidase: TM1040_2249.
- L-Asparagine => L-Aspartate. L-Asparagine + H2O <=> L-Aspartate + Ammonia (R00485, EC 3.5.1.1). Catalysed by L-asparaginase: TM1040_3607.
- L-Aspartate => N6-(1,2-Dicarboxyethyl)-AMP. GTP + IMP + L-Aspartate <=> GDP + Orthophosphate + N6-(1,2-Dicarboxyethyl)-AMP (R01135, EC 6.3.4.4). Catalysed by adenylosuccinate synthase: purA (TM1040_1969).
- N6-(1,2-Dicarboxyethyl)-AMP => Fumarate. N6-(1,2-Dicarboxyethyl)-AMP <=> Fumarate + AMP (R01083, EC 4.3.2.2). Catalysed by adenylosuccinate lyase: TM1040_1011.
- L-Aspartate => N-Carbamoyl-L-aspartate. Carbamoyl phosphate + L-Aspartate <=> Orthophosphate + N-Carbamoyl-L-aspartate (R01397, EC 2.1.3.2). Catalysed by aspartate carbamoyltransferase catalytic subunit: TM1040_3070.
- L-Aspartate => N-(L-Arginino)succinate. ATP + L-Citrulline + L-Aspartate <=> AMP + Diphosphate + N-(L-Arginino)succinate (R01954, EC 6.3.4.5). Catalysed by argininosuccinate synthase: TM1040_2883.
- N-(L-Arginino)succinate => Fumarate. N-(L-Arginino)succinate <=> Fumarate + L-Arginine (R01086, EC 4.3.2.1). Catalysed by argininosuccinate lyase: TM1040_3732.

## Compounds on the reference map, across all species
Ammonia; Pyruvate; L-Glutamate; 2-Oxoglutarate; Oxaloacetate; L-Alanine; Succinate; L-Aspartate; L-Glutamine; Fumarate; L-Asparagine; Citrate; Carbamoyl phosphate; Succinate semialdehyde; 4-Aminobutanoate; D-Glucosamine 6-phosphate; D-Aspartate; N-Carbamoyl-L-aspartate; 2-Oxoglutaramate; N-Acetyl-L-aspartate; 2-Oxosuccinamate; 5-Phosphoribosylamine; N-(L-Arginino)succinate; N6-(1,2-Dicarboxyethyl)-AMP; (S)-1-Pyrroline-5-carboxylate; N-Acetylaspartylglutamate; beta-Citryl-L-glutamate; N-Acetylaspartylglutamylglutamate

## Related pathways
- Glycolysis / Gluconeogenesis; Citrate cycle (TCA cycle); Arginine biosynthesis; Purine metabolism; Pyrimidine metabolism; Glycine, serine and threonine metabolism; Monobactam biosynthesis; Lysine biosynthesis; Arginine and proline metabolism; Histidine metabolism; beta-Alanine metabolism; Cyanoamino acid metabolism; D-Amino acid metabolism; Glutathione metabolism; Amino sugar and nucleotide sugar metabolism; Pyruvate metabolism; Glyoxylate and dicarboxylate metabolism; Butanoate metabolism; C5-Branched dibasic acid metabolism; Nicotinate and nicotinamide metabolism; Pantothenate and CoA biosynthesis; Porphyrin metabolism; Nitrogen metabolism
